Peptide metabolism in Escherichia coli KTE215
Subsystem of AGORA2 Escherichia coli KTE215, a genome-scale metabolic model of Escherichia coli KTE215, version 2.01. It holds 18 reactions and 10 genes.

reaction | equation | compartment | EC | gene rule | PMID
Hydrolysis of L-alanyl-L-aspartate | L-alanyl-L-aspartate + H2O <-> L-alanine + L-aspartate | cytosol | 3.4.11.23 | (A175_RS21390 or WP_001018194.1) or A175_RS00450 or A175_RS10420 or A175_RS18025 or A175_RS20940 or A175_RS18555 or (A175_RS09820 or WP_000133524.1) or (A175_RS18555 or A175_RS22590) | -
Hydrolysis of L-alanyl-L-glutamine | L-alanyl-L-glutamine + H2O <-> L-alanine + L-glutamine | cytosol | 3.4.11.23 | (A175_RS21390 or WP_001018194.1) or A175_RS00450 or A175_RS10420 or A175_RS18025 or A175_RS20940 or A175_RS18555 or (A175_RS09820 or WP_000133524.1) or (A175_RS18555 or A175_RS22590) | -
Hydrolysis of L-alanyl-L-glutamate | L-alanyl-L-glutamate + H2O <-> L-alanine + L-glutamate | cytosol | 3.4.11.23 | (A175_RS21390 or WP_001018194.1) or A175_RS00450 or A175_RS10420 or A175_RS18025 or A175_RS20940 or A175_RS18555 or (WP_000133524.1 or A175_RS09820) or (A175_RS22590 or A175_RS18555) | -
Hydrolysis of L-alanylglycine | L-alanylglycine + H2O <-> L-alanine + Glycine | cytosol | 3.4.11.23 | (WP_001018194.1 or A175_RS21390) or A175_RS00450 or A175_RS10420 or A175_RS18025 or A175_RS20940 or A175_RS18555 or (A175_RS09820 or WP_000133524.1) or (A175_RS18555 or A175_RS22590) | -
Hydrolysis of L-alanyl-L-histidine | L-alanyl-L-histidine + H2O <-> L-alanine + L-histidine | cytosol | 3.4.11.23 | (WP_001018194.1 or A175_RS21390) or A175_RS00450 or A175_RS10420 or A175_RS18025 or A175_RS20940 or A175_RS18555 or (A175_RS09820 or WP_000133524.1) or (A175_RS18555 or A175_RS22590) | -
Hydrolysis of L-alanyl-L-leucine | L-alanyl-L-leucine + H2O <-> L-alanine + L-leucine | cytosol | 3.4.11.23 | (A175_RS21390 or WP_001018194.1) or A175_RS00450 or A175_RS10420 or A175_RS18025 or A175_RS20940 or A175_RS18555 or (WP_000133524.1 or A175_RS09820) or (A175_RS18555 or A175_RS22590) | -
Hydrolysis of L-alanyl-L-threonine | L-alanyl-L-threonine + H2O <-> L-alanine + L-threonine | cytosol | 3.4.11.23 | (A175_RS21390 or WP_001018194.1) or A175_RS00450 or A175_RS10420 or A175_RS18025 or A175_RS20940 or A175_RS18555 or (A175_RS09820 or WP_000133524.1) or (A175_RS18555 or A175_RS22590) | -
Hydrolysis of L-methionyl-L-alanine | H2O + L-methionyl-L-alanine <-> L-alanine + L-methionine | cytosol | 3.4.11.23 | (WP_001018194.1 or A175_RS21390) or A175_RS00450 or A175_RS10420 or A175_RS18025 or A175_RS20940 or A175_RS18555 or (WP_000133524.1 or A175_RS09820) or (A175_RS18555 or A175_RS22590) | -
Hydrolysis of Glycyl-L-methionine | Glycyl-L-methionine + H2O <-> Glycine + L-methionine | cytosol | 3.4.11.23 | (WP_001018194.1 or A175_RS21390) or A175_RS00450 or A175_RS10420 or A175_RS18025 or A175_RS20940 or A175_RS18555 or (A175_RS09820 or WP_000133524.1) or (A175_RS22590 or A175_RS18555) | -
Hydrolysis of Glycyl-L-asparagine | Glycyl-L-asparagine + H2O <-> L-asparagine + Glycine | cytosol | 3.4.11.23 | (A175_RS21390 or WP_001018194.1) or A175_RS00450 or A175_RS10420 or A175_RS18025 or A175_RS20940 or A175_RS18555 or (A175_RS09820 or WP_000133524.1) or (A175_RS22590 or A175_RS18555) | -
Hydrolysis of Glycyl-L-aspartate | Glycyl-L-aspartate + H2O <-> L-aspartate + Glycine | cytosol | 3.4.11.23 | (A175_RS21390 or WP_001018194.1) or A175_RS00450 or A175_RS10420 or A175_RS18025 or A175_RS20940 or A175_RS18555 or (A175_RS09820 or WP_000133524.1) or (A175_RS22590 or A175_RS18555) | -
Hydrolysis of Glycyl-L-glutamine | Glycyl-L-glutamine + H2O <-> L-glutamine + Glycine | cytosol | 3.4.11.23 | (A175_RS21390 or WP_001018194.1) or A175_RS00450 or A175_RS10420 or A175_RS18025 or A175_RS20940 or A175_RS18555 or (A175_RS09820 or WP_000133524.1) or (A175_RS18555 or A175_RS22590) | -
Hydrolysis of Glycyl-L-glutamate | Glycyl-L-glutamate + H2O <-> L-glutamate + Glycine | cytosol | 3.4.11.23 | (A175_RS21390 or WP_001018194.1) or A175_RS00450 or A175_RS10420 or A175_RS18025 or A175_RS20940 or A175_RS18555 or (WP_000133524.1 or A175_RS09820) or (A175_RS18555 or A175_RS22590) | -
Hydrolysis of Glycylleucine | Glycylleucine + H2O <-> Glycine + L-leucine | cytosol | 3.4.11.2 | (WP_001018194.1 or A175_RS21390) or A175_RS00450 or A175_RS10420 or A175_RS18025 or A175_RS20940 or A175_RS18555 or (WP_000133524.1 or A175_RS09820) or (A175_RS18555 or A175_RS22590) | -
Hydrolysis of Glycylphenylalanine | Glycylphenylalanine + H2O <-> Glycine + L-phenylalanine | cytosol | 3.4.11.2 | (WP_001018194.1 or A175_RS21390) or A175_RS00450 or A175_RS10420 or A175_RS18025 or A175_RS20940 or A175_RS18555 or (A175_RS09820 or WP_000133524.1) or (A175_RS18555 or A175_RS22590) | -
Hydrolysis of Prolylglycine | Glycylproline + H2O <-> Glycine + L-proline | cytosol | 3.4.13.18 | (WP_001018194.1 or A175_RS21390) or A175_RS00450 or A175_RS10420 or A175_RS18025 or A175_RS20940 or A175_RS18555 or (WP_000133524.1 or A175_RS09820) or (A175_RS18555 or A175_RS22590) | -
Hydrolysis of Glycyl-L-tyrosine | Glycyl-L-tyrosine + H2O <-> Glycine + L-tyrosine | cytosol | 3.4.11.23 | (WP_001018194.1 or A175_RS21390) or A175_RS00450 or A175_RS10420 or A175_RS18025 or A175_RS20940 or A175_RS18555 or (A175_RS09820 or WP_000133524.1) or (A175_RS18555 or A175_RS22590) | -
Gly-Cys aminopeptidase | Gly-Cys + H2O -> L-cysteine + Glycine | cytosol | - | (A175_RS21390 or WP_001018194.1) or A175_RS00450 or A175_RS10420 or A175_RS18025 or A175_RS20940 or A175_RS18555 or (A175_RS09820 or WP_000133524.1) or (A175_RS22590 or A175_RS18555) | -